# Peroxisome - Halorubrum sp. 2020YC2
KEGG pathway hazz04146
Organism: Halorubrum sp. 2020YC2 (Prokaryotes > Archaea > Methanobacteriota > Halorubrum)
Projected from a reference pathway through KEGG orthologs, so not all of it need apply to this organism.
Class: Cellular Processes > Transport and catabolism

[Genes]
  KI388_05840: long-chain fatty acid--CoA ligase [K01897; EC 6.2.1.3]
  mvk (KI388_08780): mevalonate kinase [K00869; EC 2.7.1.36]
  KI388_04715: alanine--glyoxylate aminotransferase family protein [K00830; EC 2.6.1.44, 2.6.1.45, 2.6.1.51]
  icd (KI388_11505): isocitrate dehydrogenase (NADP(+)) [K00031; EC 1.1.1.42]
  KI388_03560: superoxide dismutase [K04564; EC 1.15.1.1]
  KI388_04050: superoxide dismutase [K04564; EC 1.15.1.1]
